# Aminoacyl-tRNA biosynthesis - Pseudonocardia sp. AL041005-10
KEGG pathway psea00970
Organism: Pseudonocardia sp. AL041005-10 (Prokaryotes > Bacteria > Actinomycetota > Pseudonocardia)
Genes are placed on KEGG's reference pathway by orthology. The organism may not use every step.
Class: Genetic Information Processing > Translation

Reactions:
L-Alanine => L-Alanyl-tRNA. ATP + L-Alanine + tRNA(Ala) <=> AMP + Diphosphate + L-Alanyl-tRNA (R03038, EC 6.1.1.7). Catalysed by alanyl-tRNA synthetase: WY02_04055.
L-Arginine => L-Arginyl-tRNA(Arg). ATP + L-Arginine + tRNA(Arg) <=> AMP + Diphosphate + L-Arginyl-tRNA(Arg) (R03646, EC 6.1.1.19). Catalysed by arginyl-tRNA synthetase: WY02_10920.
L-Asparaginyl-tRNA(Asn) => L-Aspartyl-tRNA(Asn). L-Asparaginyl-tRNA(Asn) + L-Glutamate + Orthophosphate + ADP <=> L-Aspartyl-tRNA(Asn) + L-Glutamine + ATP + H2O (R04212, EC 6.3.5.6). Catalysed by aspartyl-tRNA(Asn)/glutamyl-tRNA(Gln) amidotransferase subunit A: WY02_10310, WY02_01660; aspartyl-tRNA(Asn)/glutamyl-tRNA(Gln) amidotransferase subunit B: WY02_10305; aspartyl-tRNA(Asn)/glutamyl-tRNA(Gln) amidotransferase subunit C: WY02_10315.
L-Cysteine => L-Cysteinyl-tRNA(Cys). ATP + L-Cysteine + tRNA(Cys) <=> AMP + Diphosphate + L-Cysteinyl-tRNA(Cys) (R03650, EC 6.1.1.16). Catalysed by cysteinyl-tRNA synthetase: WY02_14340.
Glutaminyl-tRNA => L-Glutamyl-tRNA(Gln). Glutaminyl-tRNA + L-Glutamate + Orthophosphate + ADP <=> L-Glutamyl-tRNA(Gln) + L-Glutamine + ATP + H2O (R03905, EC 6.3.5.7). Catalysed by aspartyl-tRNA(Asn)/glutamyl-tRNA(Gln) amidotransferase subunit A: WY02_10310, WY02_01660; aspartyl-tRNA(Asn)/glutamyl-tRNA(Gln) amidotransferase subunit B: WY02_10305; aspartyl-tRNA(Asn)/glutamyl-tRNA(Gln) amidotransferase subunit C: WY02_10315.
Glycine => Glycyl-tRNA(Gly). ATP + Glycine + tRNA(Gly) <=> AMP + Diphosphate + Glycyl-tRNA(Gly) (R03654, EC 6.1.1.14). Catalysed by glycyl-tRNA synthetase: WY02_25725.
L-Histidine => L-Histidyl-tRNA(His). ATP + L-Histidine + tRNA(His) <=> AMP + Diphosphate + L-Histidyl-tRNA(His) (R03655, EC 6.1.1.21). Catalysed by histidyl-tRNA synthetase: WY02_04165.
L-Leucine => L-Leucyl-tRNA. ATP + L-Leucine + tRNA(Leu) <=> AMP + Diphosphate + L-Leucyl-tRNA (R03657, EC 6.1.1.4). Catalysed by leucyl-tRNA synthetase: WY02_16280.
L-Lysine => L-Lysyl-tRNA. ATP + L-Lysine + tRNA(Lys) <=> AMP + Diphosphate + L-Lysyl-tRNA (R03658, EC 6.1.1.6). Catalysed by lysyl-tRNA synthetase, class II: WY02_14475, WY02_11030.
L-Methionine => L-Methionyl-tRNA. ATP + L-Methionine + tRNA(Met) <=> AMP + Diphosphate + L-Methionyl-tRNA (R03659, EC 6.1.1.10). Catalysed by methionyl-tRNA synthetase: WY02_20390.
L-Methionyl-tRNA + 10-Formyltetrahydrofolate <=> Tetrahydrofolate + N-Formylmethionyl-tRNA (R03940, EC 2.1.2.9). Catalysed by methionyl-tRNA formyltransferase: WY02_03890.
L-Phenylalanine => L-Phenylalanyl-tRNA(Phe). ATP + L-Phenylalanine + tRNA(Phe) <=> AMP + Diphosphate + L-Phenylalanyl-tRNA(Phe) (R03660, EC 6.1.1.20). Catalysed by phenylalanyl-tRNA synthetase alpha chain: WY02_28780; phenylalanyl-tRNA synthetase beta chain: WY02_28785.
L-Proline => L-Prolyl-tRNA(Pro). ATP + L-Proline + tRNA(Pro) <=> AMP + Diphosphate + L-Prolyl-tRNA(Pro) (R03661, EC 6.1.1.15). Catalysed by prolyl-tRNA synthetase: WY02_24365.
L-Serine => L-Seryl-tRNA(Ser). ATP + L-Serine + tRNA(Ser) <=> AMP + Diphosphate + L-Seryl-tRNA(Ser) (R03662, EC 6.1.1.11). Catalysed by seryl-tRNA synthetase: WY02_21605.
L-Tryptophan => L-Tryptophanyl-tRNA(Trp). ATP + L-Tryptophan + tRNA(Trp) <=> AMP + Diphosphate + L-Tryptophanyl-tRNA(Trp) (R03664, EC 6.1.1.2). Catalysed by tryptophanyl-tRNA synthetase: WY02_11890, WY02_04880.
L-Valine => L-Valyl-tRNA(Val). ATP + L-Valine + tRNA(Val) <=> AMP + Diphosphate + L-Valyl-tRNA(Val) (R03665, EC 6.1.1.9). Catalysed by valyl-tRNA synthetase: WY02_24895.
L-Aspartate => L-Aspartyl-tRNA(Asp). tRNA(Asp) + L-Aspartate + ATP <=> L-Aspartyl-tRNA(Asp) + Diphosphate + AMP (R05577, EC 6.1.1.12). Catalysed by aspartyl-tRNA synthetase: WY02_04115.
L-Serine => L-Seryl-tRNA(Sec). ATP + L-Serine + tRNA(Sec) <=> AMP + Diphosphate + L-Seryl-tRNA(Sec) (R08218, EC 6.1.1.11). Catalysed by seryl-tRNA synthetase: WY02_21605.
L-Seryl-tRNA(Sec) => L-Selenocysteinyl-tRNA(Sec). L-Seryl-tRNA(Sec) + Selenophosphoric acid <=> L-Selenocysteinyl-tRNA(Sec) + Orthophosphate (R08219, EC 2.9.1.1). Catalysed by L-seryl-tRNA(Ser) seleniumtransferase: WY02_22565.

Other genes on the map:
WY02_16460: tRNA-Ala [K14218]
WY02_20330: tRNA-Ala [K14218]
WY02_21950: tRNA-Ala [K14218]
WY02_20145: tRNA-Arg [K14219]
WY02_23520: tRNA-Arg [K14219]
WY02_10940: tRNA-Arg [K14219]
WY02_17385: tRNA-Arg [K14219]
WY02_25805: tRNA-Asn [K14220]
WY02_19085: tRNA-Asp [K14221]
WY02_05750: tRNA-Cys [K14222]
WY02_10200: tRNA-Gln [K14223]
WY02_20615: tRNA-Gln [K14223]
WY02_10190: tRNA-Glu [K14224]
WY02_10195: tRNA-Glu [K14224]
WY02_19080: tRNA-Glu [K14224]
WY02_09530: tRNA-Gly [K14225]
WY02_15805: tRNA-Gly [K14225]
WY02_05735: tRNA-Gly [K14225]
WY02_05765: tRNA-Gly [K14225]
WY02_05745: tRNA-Gly [K14225]
WY02_23205: tRNA-His [K14226]
WY02_16455: tRNA-Ile [K14227]
WY02_22985: tRNA-Leu [K14228]
WY02_28545: tRNA-Leu [K14228]
WY02_22490: tRNA-Leu [K14228]
WY02_16660: tRNA-Leu [K14228]
WY02_20790: tRNA-Leu [K14228]
WY02_23195: tRNA-Lys [K14229]
WY02_23200: tRNA-Lys [K14229]
WY02_18680: tRNA-Lys [K14229]
WY02_26150: tRNA-Met [K14230]
WY02_21760: tRNA-Met [K14230]
WY02_21765: tRNA-Met [K14230]
WY02_12705: tRNA-Met [K14230]
WY02_19090: tRNA-Phe [K14231]
WY02_18310: tRNA-Pro [K14232]
WY02_00115: tRNA-Pro [K14232]
WY02_09560: tRNA-Pro [K14232]
WY02_17380: tRNA-Ser [K14233]
WY02_17995: tRNA-Ser [K14233]
WY02_18070: tRNA-Ser [K14233]
WY02_17275: tRNA-Ser [K14233]
WY02_15380: tRNA-Thr [K14234]
WY02_12710: tRNA-Thr [K14234]
WY02_14285: tRNA-Thr [K14234]
WY02_12685: tRNA-Trp [K14235]
WY02_12825: tRNA-Tyr [K14236]
WY02_05710: tRNA-Val [K14237]
WY02_08490: tRNA-Val [K14237]
WY02_05740: tRNA-Val [K14237]
WY02_05755: tRNA-Val [K14237]
